Pantothenate and CoA biosynthesis in Lacticaseibacillus rhamnosus
Subsystem of Lactobacillus rhamnosus strain 526_LRHA (Tjmoutinho/Lactobacillus), a genome-scale metabolic model of Lacticaseibacillus rhamnosus. It holds 10 reactions and 6 genes.
The model file names no subsystems; reactions are grouped by the subsystem or pathway that their identifiers have in BiGG, VMH, KEGG or MetaCyc, so a group may be only a fragment of its pathway.

1. CoA:apo-[acyl-carrier-protein] pantetheinephosphotransferase (rxn06023_c), EC 2.7.8.-, 2.7.8.7
   CoA + apo-ACP <=> Adenosine 3-5-bisphosphate + ACP  (cytosol)
   Genes: 47715__SBML_DOThSBML_DOT__peg_._1082

2. ATP:pantothenate 4'-phosphotransferase (rxn12510_c), EC 2.7.1.33
   ATP + PAN <=> ADP + H+ + 4-phosphopantothenate  (cytosol)
   Genes: 47715__SBML_DOThSBML_DOT__peg_._2760 or 47715__SBML_DOThSBML_DOT__peg_._2760

3. (R)-4'-Phosphopantothenate:L-cysteine ligase (rxn09177_c), EC 6.3.2.5
   CTP + L-Cysteine + 4-phosphopantothenate => PPi + CMP + 2 H+ + (R)-4'-Phosphopantothenoyl-L-cysteine  (cytosol)
   Genes: 47715__SBML_DOThSBML_DOT__peg_._2258

4. ATP:pantothenate 4'-phosphotransferase (rxn03047_c), EC 2.7.1.33
   ATP + N-Pantothenoylcysteine <=> ADP + H+ + (R)-4'-Phosphopantothenoyl-L-cysteine  (cytosol)
   Genes: 47715__SBML_DOThSBML_DOT__peg_._2760

5. N-[(R)-4'-Phosphopantothenoyl]-L-cysteine carboxy-lyase (rxn02341_c), EC 4.1.1.36
   H+ + (R)-4'-Phosphopantothenoyl-L-cysteine => CO2 + Phosphopantetheine  (cytosol)
   Genes: 47715__SBML_DOThSBML_DOT__peg_._2258 and 47715__SBML_DOThSBML_DOT__peg_._2258

6. ATP:pantetheine-4'-phosphate adenylyltransferase (rxn02175_c), EC 2.7.7.3
   ATP + Phosphopantetheine <=> PPi + Dephospho-CoA  (cytosol)
   Genes: 47715__SBML_DOThSBML_DOT__peg_._2389

7. ATP:dephospho-CoA 3'-phosphotransferase (rxn00100_c), EC 2.7.1.24
   ATP + Dephospho-CoA => ADP + CoA + H+  (cytosol)
   Genes: 47715__SBML_DOThSBML_DOT__peg_._2178

8. ATP:pantothenate 4'-phosphotransferase (rxn02128_c), EC 2.7.1.33, 2.7.1.34
   ATP + Pantetheine <=> ADP + H+ + Phosphopantetheine  (cytosol)
   Genes: 47715__SBML_DOThSBML_DOT__peg_._2760

9. (R)-4'-Phosphopantothenate:L-cysteine ligase (rxn12512_c), EC 6.3.2.5, 6.3.2.51
   ATP + L-Cysteine + 4-phosphopantothenate => PPi + AMP + 2 H+ + (R)-4'-Phosphopantothenoyl-L-cysteine  (cytosol)
   Genes: 47715__SBML_DOThSBML_DOT__peg_._2258

10. 5,10-Methylenetetrahydrofolate:3-methyl-2-oxobutanoate hydroxymethyltransferase (rxn00912_c), EC 2.1.2.11
   H2O + 3-Methyl-2-oxobutanoate + 5-10-Methylenetetrahydrofolate <=> Tetrahydrofolate + 2-Dehydropantoate  (cytosol)
   Genes: 47715__SBML_DOThSBML_DOT__peg_._2127

Genes: 47715__SBML_DOThSBML_DOT__peg_._2258, 47715__SBML_DOThSBML_DOT__peg_._2178, 47715__SBML_DOThSBML_DOT__peg_._2389, 47715__SBML_DOThSBML_DOT__peg_._1082, 47715__SBML_DOThSBML_DOT__peg_._2760, 47715__SBML_DOThSBML_DOT__peg_._2127